AGORA2 Bifidobacterium breve MCC 1454: genome-scale metabolic model of Bifidobacterium breve MCC 1454 (version 2.01)
AGORA2 reconstructs the metabolism of human-associated microbes: drafts from KBase/ModelSEED refined with the DEMETER pipeline (Heinken et al. 2023, PMID 36658342).

The model has 1045 reactions, 936 metabolites and 530 genes. Metabolites by compartment: cytosol 789, extracellular space 147.

Subsystems (reactions, genes):
- Exchange/demand reaction: 159, 106
- Transport, extracellular: 147, 77
- Glycerophospholipid metabolism: 111, 9
- Fatty acid synthesis: 63, 5
- Cell wall biosynthesis: 48, 16
- Nucleotide interconversion: 38, 23
- Glycolysis/gluconeogenesis: 23, 22
- Starch and sucrose metabolism: 23, 16
- Folate metabolism: 21, 11
- Valine, leucine, and isoleucine metabolism: 19, 10
- Ubiquinone and other terpenoid-quinone biosynthesis: 18, 0
- Methionine and cysteine metabolism: 18, 13
- Peptide metabolism: 18, 2
- Pentose phosphate pathway: 17, 17
- NAD metabolism: 16, 12
- Vitamin B12 metabolism: 15, 0
- Aminosugar metabolism: 15, 18
- Pyruvate metabolism: 14, 13
- Citric acid cycle: 13, 6
- Glycine, serine, alanine, and threonine metabolism: 13, 13
- Terpenoid backbone biosynthesis: 13, 7
- Arginine and proline metabolism: 12, 14
- Purine synthesis: 11, 10
- Plant polysaccharide degradation: 11, 5
- Fructose and mannose metabolism: 11, 6
- Thiamine metabolism: 10, 8
- Pyrimidine synthesis: 10, 18
- Histidine metabolism: 10, 10
- Phenylalanine metabolism: 10, 10
- Pyrimidine catabolism: 8, 3
- Lysine metabolism: 8, 5
- Vitamin B6 metabolism: 7, 6
- CoA synthesis: 7, 6
- Alanine and aspartate metabolism: 7, 11
- Heme synthesis: 7, 1
- Galactose metabolism: 7, 12
- Bile acid metabolism: 7, 0
- Urea cycle: 6, 3
- Tryptophan metabolism: 6, 5
- Vitamin B2 metabolism: 5, 6
- Glutamate metabolism: 5, 7
- Purine catabolism: 4, 7
- Propanoate metabolism: 4, 7
- Nucleotide salvage pathway: 4, 3
- Glutathione metabolism: 4, 2
- Pentose and glucuronate interconversions: 3, 4
- Beta-alanine metabolism: 3, 1
- Reactions with no subsystem: 3, 6
- Cholesterol metabolism: 3, 1
- Glyoxylate and dicarboxylate metabolism: 3, 3
- Tyrosine metabolism: 3, 9
- Inositol phosphate metabolism: 3, 1
- Unassigned: 3, 2
- Fatty acid oxidation: 2, 0
- Nucleotide sugar metabolism: 2, 2
- Lipopolysaccharide biosynthesis: 2, 2
- tRNA Charging: 2, 2
- Methane metabolism: 1, 1
- Butanoate metabolism: 1, 1
- Biotin metabolism: 1, 1
- Tetrahydrobiopterin metabolism: 1, 1
- Miscellaneous: 1, 1
- Oxidative phosphorylation: 1, 1
- Lipoate metabolism: 1, 1
- ROS detoxification: 1, 1
- Others: 1, 1
- Sulfur metabolism: 1, 1